# Metabolic pathways - Oncorhynchus clarkii lewisi (westslope cutthroat trout) (part 12 of 13)
KEGG pathway ocla01100
Organism: Oncorhynchus clarkii lewisi (westslope cutthroat trout) (Eukaryotes > Animals > Fishes > other Teleostei)
The steps and any description are KEGG's general ones. This genome's genes are matched to them by orthology.

Further reactions
Prostaglandin F2alpha <=> Prostaglandin E2. Prostaglandin F2alpha + NADP+ <=> Prostaglandin E2 + NADPH + H+ (R02581, EC 1.1.1.184, 1.1.1.189). Catalysed by carbonyl reductase 1: 139388090, 139388091, 139406127, cbr1.
Prostaglandin E2 <=> Prostaglandin H2. Prostaglandin H2 <=> Prostaglandin E2 (R02265, EC 5.3.99.3). Catalysed by microsomal prostaglandin-E synthase 2: 139409855, 139410798; microsomal prostaglandin-E synthase 1: 139388630, ptges (139408434); cytosolic prostaglandin-E synthase: 139368387, 139368764, 139416297, 139416864.
N-Trimethyl-2-aminoethylphosphonate <=> CMP-N-trimethyl-2-aminoethylphosphonate. CTP + N-Trimethyl-2-aminoethylphosphonate <=> Diphosphate + CMP-N-trimethyl-2-aminoethylphosphonate (R02590, EC 2.7.7.15). Catalysed by choline-phosphate cytidylyltransferase: 139366909, pcyt1aa, 139387214, 139388205, 139392593, 139418598, 139420667.
CMP-N-trimethyl-2-aminoethylphosphonate <=> Diacylglyceryl-N-trimethyl-2-aminoethylphosphonate. CMP-N-trimethyl-2-aminoethylphosphonate + 1,2-Diacyl-sn-glycerol <=> CMP + Diacylglyceryl-N-trimethyl-2-aminoethylphosphonate (R04922, EC 2.7.8.2). Catalysed by diacylglycerol cholinephosphotransferase: 139378559, 139392708; choline/ethanolamine phosphotransferase: 139368334, 139370799, 139413724, 139416433.
beta-D-Fructose 2,6-bisphosphate <=> beta-D-Fructose 6-phosphate. beta-D-Fructose 2,6-bisphosphate + H2O <=> beta-D-Fructose 6-phosphate + Orthophosphate (R02731, EC 3.1.3.46). Catalysed by 6-phosphofructo-2-kinase / fructose-2,6-biphosphatase 3: 139378626, 139393086; fructose-2,6-bisphosphatase: tigara (139374652), 139378569.
beta-D-Fructose 6-phosphate <=> alpha-D-Glucose 6-phosphate. alpha-D-Glucose 6-phosphate <=> beta-D-Fructose 6-phosphate (R02740, EC 5.3.1.9). Catalysed by glucose-6-phosphate isomerase: gpia, gpib, 139411596.
2-Deoxy-D-ribose 1-phosphate <=> 2-Deoxy-D-ribose 5-phosphate (R02749, EC 5.4.2.7). Catalysed by phosphoglucomutase / phosphopentomutase: pgm2.
2-Deoxy-D-ribose 5-phosphate <=> D-Glyceraldehyde 3-phosphate. 2-Deoxy-D-ribose 5-phosphate <=> D-Glyceraldehyde 3-phosphate + Acetaldehyde (R01066, EC 4.1.2.4). Catalysed by deoxyribose-phosphate aldolase: 139392691, 139393142.
2-Deoxy-D-ribose 5-phosphate <=> Deoxyribose. 2-Deoxy-D-ribose 5-phosphate + ADP <=> Deoxyribose + ATP (R02750, EC 2.7.1.15). Catalysed by ribokinase: rbks.
3-Oxoacyl-[acyl-carrier protein] <=> (3R)-3-Hydroxyacyl-[acyl-carrier protein]. (3R)-3-Hydroxyacyl-[acyl-carrier protein] + NADP+ <=> 3-Oxoacyl-[acyl-carrier protein] + NADPH + H+ (R02767, EC 1.1.1.-). Catalysed by carbonyl reductase 4 / 3-oxoacyl-[acyl-carrier protein] reductase beta subunit: 139406688, 139409752.
(3R)-3-Hydroxyacyl-[acyl-carrier protein] <=> trans-2,3-Dehydroacyl-[acyl-carrier protein]. (3R)-3-Hydroxyacyl-[acyl-carrier protein] <=> trans-2,3-Dehydroacyl-[acyl-carrier protein] + H2O (R10208, EC 4.2.1.-). Catalysed by 3-hydroxyacyl-thioester dehydratase, animal type: rpp14.
P1,P4-Bis(5'-xanthosyl) tetraphosphate <=> XTP. P1,P4-Bis(5'-xanthosyl) tetraphosphate + H2O <=> XTP + Xanthosine 5'-phosphate (R02805, EC 3.6.1.17). Catalysed by bis(5'-nucleosidyl)-tetraphosphatase: nudt2.
XTP <=> Xanthosine 5'-phosphate. XTP + H2O <=> Xanthosine 5'-phosphate + Diphosphate (R02720, EC 3.6.1.66). Catalysed by XTP/dITP diphosphohydrolase: itpa.
21-Deoxycortisol <=> Cortisol. 21-Deoxycortisol + [Reduced NADPH---hemoprotein reductase] + Oxygen <=> Cortisol + [Oxidized NADPH---hemoprotein reductase] + H2O (R02838, EC 1.14.14.16). Catalysed by steroid 21-monooxygenase: cyp21a2.
5-Hydroxyindoleacetaldehyde <=> Serotonin. Serotonin + H2O + Oxygen <=> 5-Hydroxyindoleacetaldehyde + Ammonia + Hydrogen peroxide (R02908, EC 1.4.3.4). Catalysed by monoamine oxidase: maoa, 139405490, 139409960.
Pantetheine <=> Pantetheine 4'-phosphate. ATP + Pantetheine <=> ADP + Pantetheine 4'-phosphate (R02971, EC 2.7.1.33). Catalysed by type II pantothenate kinase: pank1a, 139367982, 139376566, 139377003, 139383329, pank2.
Leukotriene B4 <=> Leukotriene A4. Leukotriene A4 + H2O <=> Leukotriene B4 (R03057, EC 3.3.2.6). Catalysed by leukotriene-A4 hydrolase: 139378739, 139392789.
Leukotriene A4 <=> 5(S)-HPETE. 5(S)-HPETE <=> Leukotriene A4 + H2O (R03058, EC 1.13.11.34). Catalysed by arachidonate 5-lipoxygenase: 139381970, 139413237.
5(S)-HPETE <=> Arachidonate. Arachidonate + Oxygen <=> 5(S)-HPETE (R01595, EC 1.13.11.34). Catalysed by arachidonate 5-lipoxygenase: 139381970, 139413237.
Leukotriene C4 <=> Leukotriene A4. Leukotriene A4 + Glutathione <=> Leukotriene C4 (R03059, EC 4.4.1.20). Catalysed by leukotriene-C4 synthase: ltc4s (139390957).
3-Mercaptolactate <=> Mercaptopyruvate. 3-Mercaptolactate + NAD+ <=> Mercaptopyruvate + NADH + H+ (R03104, EC 1.1.1.27). Catalysed by L-lactate dehydrogenase: ldha, 139375658, 139378755, 139393291, 139408635, 139409018.
N-Formyl-L-aspartate <=> L-Aspartate. N-Formyl-L-aspartate + H2O <=> Formate + L-Aspartate (R00526, EC 3.5.1.15). Catalysed by aspartoacylase: aspa.
4-Trimethylammoniobutanal <=> 4-Trimethylammoniobutanoate. 4-Trimethylammoniobutanal + NAD+ + H2O <=> 4-Trimethylammoniobutanoate + NADH + H+ (R03283, EC 1.2.1.3, 1.2.1.47). Catalysed by aldehyde dehydrogenase (NAD+): 139383001, 139385591, 139385714, 139390611, 139390697, aldh3a2b, aldh16a1, 139423568; aldehyde dehydrogenase family 9 member A1: aldh9a1b, aldh9a1a.1; aldehyde dehydrogenase family 7 member A1: aldh7a1.
4-Trimethylammoniobutanoate <=> Carnitine. 4-Trimethylammoniobutanoate + 2-Oxoglutarate + Oxygen <=> Carnitine + Succinate + CO2 (R02397, EC 1.14.11.1). Catalysed by gamma-butyrobetaine dioxygenase: 139384726, 139411304.
Pseudouridine <=> Pseudouridine 5'-phosphate. ATP + Pseudouridine <=> ADP + Pseudouridine 5'-phosphate (R03315, EC 2.7.1.83). Catalysed by pseudouridylate synthase / pseudouridine kinase: 139375590, 139406394.
D-myo-Inositol 1,3-bisphosphate <=> Inositol 1-phosphate. D-myo-Inositol 1,3-bisphosphate + H2O <=> Inositol 1-phosphate + Orthophosphate (R03330, EC 3.1.3.64). Catalysed by myotubularin: 139378819, 139415898.
Protein lysine <=> Procollagen 5-hydroxy-L-lysine. Protein lysine + 2-Oxoglutarate + Oxygen <=> Procollagen 5-hydroxy-L-lysine + Succinate + CO2 (R03376, EC 1.14.11.4). Catalysed by procollagen-lysine,2-oxoglutarate 5-dioxygenase 1: plod1a (139416413); procollagen-lysine,2-oxoglutarate 5-dioxygenase 2: 139366653, 139366654, 139397126, 139420124; lysyl hydroxylase/galactosyltransferase/glucosyltransferase: plod3 (139415746).
Procollagen 5-hydroxy-L-lysine <=> 5-(D-Galactosyloxy)-L-lysine-procollagen. UDP-alpha-D-galactose + Procollagen 5-hydroxy-L-lysine <=> UDP + 5-(D-Galactosyloxy)-L-lysine-procollagen (R03380, EC 2.4.1.50). Catalysed by collagen beta-1,O-galactosyltransferase: 139364548, 139407612, 139408908, 139410163, 139421024, 139422734; lysyl hydroxylase/galactosyltransferase/glucosyltransferase: plod3.
L-Hydroxylysine <=> 5-Phosphooxy-L-lysine. GTP + L-Hydroxylysine <=> GDP + 5-Phosphooxy-L-lysine (R03378, EC 2.7.1.81). Catalysed by hydroxylysine kinase: hykk.2 (139417624).
5-Phosphooxy-L-lysine <=> L-2-Aminoadipate 6-semialdehyde. 5-Phosphooxy-L-lysine + H2O <=> L-2-Aminoadipate 6-semialdehyde + Ammonia + Orthophosphate (R10270, EC 4.2.3.134). Catalysed by 5-phosphonooxy-L-lysine phospho-lyase: phykpl (139366149).
1-(1-Alkenyl)-sn-glycero-3-phosphoethanolamine <=> sn-Glycero-3-phosphoethanolamine. 1-(1-Alkenyl)-sn-glycero-3-phosphoethanolamine + H2O <=> Aldehyde + sn-Glycero-3-phosphoethanolamine (R03415, EC 3.3.2.2). Catalysed by alkenylglycerophosphocholine hydrolase: tmem86a (139367889), 139402174, 139402181, 139421625.
N6,N6,N6-Trimethyl-L-lysine <=> (3S)-3-Hydroxy-N6,N6,N6-trimethyl-L-lysine. N6,N6,N6-Trimethyl-L-lysine + 2-Oxoglutarate + Oxygen <=> (3S)-3-Hydroxy-N6,N6,N6-trimethyl-L-lysine + Succinate + CO2 (R03451, EC 1.14.11.8). Catalysed by trimethyllysine dioxygenase: 139388420, 139418501.
1D-myo-Inositol 3,4,5,6-tetrakisphosphate <=> 1D-myo-Inositol 1,3,4,5,6-pentakisphosphate. ATP + 1D-myo-Inositol 3,4,5,6-tetrakisphosphate <=> ADP + 1D-myo-Inositol 1,3,4,5,6-pentakisphosphate (R03479, EC 2.7.1.134). Catalysed by inositol-1,3,4-trisphosphate 5/6-kinase / inositol-tetrakisphosphate 1-kinase: 139375182, 139383348, 139385414, itpk1a.
Phylloquinone <=> Vitamin K1 epoxide. Phylloquinone + Oxidized dithiothreitol + H2O <=> Vitamin K1 epoxide + Dithiothreitol (R03511, EC 1.17.4.4). Catalysed by vitamin-K-epoxide reductase (warfarin-sensitive): vkorc1 (139412003), vkorc1l1 (139417953), 139420876.
Vitamin K1 epoxide <=> Phylloquinol. Gla protein + Vitamin K1 epoxide + H2O <=> Gla protein precursor + Phylloquinol + CO2 + Oxygen (R05144, EC 4.1.1.90). Catalysed by vitamin K-dependent gamma-carboxylase: 139387883.
2-Hydroxyglutarate <=> 2-Oxoglutarate. 2-Hydroxyglutarate + FAD <=> 2-Oxoglutarate + FADH2 (R03534, EC 1.1.99.2). Catalysed by 2-hydroxyglutarate dehydrogenase: l2hgdh (139374393).
Carbamate <=> Carbamoyl phosphate. ATP + Carbamate <=> ADP + Carbamoyl phosphate (R01395, EC 6.3.5.5). Catalysed by carbamoyl-phosphate synthase / aspartate carbamoyltransferase / dihydroorotase: 139407160, 139415164.
L-Selenocysteine <=> L-Alanine + Hydrogen selenide. L-Selenocysteine + Reduced acceptor <=> Hydrogen selenide + L-Alanine + Acceptor (R03599, EC 4.4.1.16). Catalysed by selenocysteine lyase: scly (139409575).
Hydrogen selenide <=> Selenophosphoric acid. ATP + Hydrogen selenide + H2O <=> AMP + Selenophosphoric acid + Orthophosphate (R03595, EC 2.7.9.3). Catalysed by selenide, water dikinase: 139372982, 139406056, 139416979.
Selenophosphoric acid <=> L-Selenocysteinyl-tRNA(Sec). O-Phosphoseryl-tRNA(Sec) + Selenophosphoric acid + H2O <=> L-Selenocysteinyl-tRNA(Sec) + 2 Orthophosphate (R08224, EC 2.9.1.2). Catalysed by O-phospho-L-seryl-tRNASec:L-selenocysteinyl-tRNA synthase: sepsecs (139378785).
Linoleate <=> Phosphatidylcholine. Phosphatidylcholine + H2O <=> 1-Acyl-sn-glycero-3-phosphocholine + Linoleate (R07064, EC 3.1.1.4). Catalysed by secretory phospholipase A2: pla2g10, 139367896, 139369538, 139369622, 139382778, proca1, 139389740, pla2g1b, 139410821, 139412019, pla2g3, 139422215, 139424636; phospholipase B1, membrane-associated: 139407858, 139415298, 139415629; cytosolic phospholipase A2: 139375973, 139381998, 139407699, pla2g4ab, pla2g4f.1, 139417479, 139417480; calcium-independent phospholipase A2: 139370184, 139424376; HRAS-like suppressor 3: 139366465, plaat1l, 139384225, 139388744, 139391213.
Glutaminyl-tRNA <=> L-Glutamine. ATP + L-Glutamine + tRNA(Gln) <=> AMP + Diphosphate + Glutaminyl-tRNA (R03652, EC 6.1.1.18). Catalysed by glutaminyl-tRNA synthetase: qars1 (139368825).
L-Dopachrome <=> 5,6-Dihydroxyindole-2-carboxylate (R03673, EC 5.3.3.12). Catalysed by dopachrome tautomerase: 139399431, 139399451.
5,6-Dihydroxyindole <=> Indole-5,6-quinone. 2 5,6-Dihydroxyindole + Oxygen <=> 2 Indole-5,6-quinone + 2 H2O (R04884, EC 1.14.18.1). Catalysed by tyrosinase: 139373505, tyr.
2-Dehydro-3-deoxy-L-fuconate <=> L-Fuconate. L-Fuconate <=> 2-Dehydro-3-deoxy-L-fuconate + H2O (R03688, EC 4.2.1.68). Catalysed by L-fuconate dehydratase: enosf1 (139420722).
Aminoacetone <=> Methylglyoxal. Aminoacetone + H2O + Oxygen <=> Methylglyoxal + Ammonia + Hydrogen peroxide (R02529, EC 1.4.3.21, 1.4.3.4). Catalysed by monoamine oxidase: maoa, 139405490, 139409960; primary-amine oxidase: 139364814, 139421294.
Linoleoyl-CoA <=> gamma-Linolenoyl-CoA. Linoleoyl-CoA + 2 Ferrocytochrome b5 + Oxygen + 2 H+ <=> gamma-Linolenoyl-CoA + 2 Ferricytochrome b5 + 2 H2O (R03814, EC 1.14.19.3). Catalysed by acyl-CoA 6-desaturase (Delta-6 desaturase): 139406304, fads2 (139406305), 139406306, 139406347.
Phylloquinone <=> Phylloquinol. Phylloquinone + NADH + H+ <=> Phylloquinol + NAD+ (R03816, EC 1.6.5.2). Catalysed by NAD(P)H dehydrogenase (quinone): nqo1.
Tryparedoxin <=> Tryparedoxin disulfide. 2'-Deoxyribonucleoside diphosphate + Tryparedoxin disulfide + H2O <=> Ribonucleoside diphosphate + Tryparedoxin (R08363, EC 1.17.4.1). Catalysed by ribonucleoside-diphosphate reductase subunit M1: 139418336, 139423029; ribonucleoside-diphosphate reductase subunit M2: rrm2b, rrm2, 139415010.
Protein lysine <=> Protein N6-methyl-L-lysine. Protein lysine + S-Adenosyl-L-methionine <=> Protein N6-methyl-L-lysine + S-Adenosyl-L-homocysteine (R03875, EC 2.1.1.354, 2.1.1.355, 2.1.1.356, 2.1.1.357, 2.1.1.359, 2.1.1.360, 2.1.1.361, 2.1.1.364, 2.1.1.367, 2.1.1.370, 2.1.1.371, 2.1.1.60). Catalysed by [histone H3]-lysine9 N-methyltransferase (ecotropic virus integration site 1 protein): 139382329, 139386028; [histone H3]-lysine4 N-trimethyltransferase ASH1L: 139373329, 139392255, 139405807, 139419108; [histone H3]-lysine4 N-trimethyltransferase MLL1: 139383158, 139386363; [histone H3]-lysine4 N-trimethyltransferase MLL2: kmt2d (139368414), 139416829; [histone H3]-lysine4 N-trimethyltransferase MLL3: 139367007, 139376125, 139387435, 139420219; [histone H3]-lysine4 N-trimethyltransferase MLL5: 139378514, 139393264; [histone H3]-lysine9 N-trimethyltransferase SUV39H: 139367691, 139416387, 139417316; [histone H3]-lysine9 N-trimethyltransferase EHMT: 139373380, 139387919, 139392193, 139408562, 139410780; [histone H3]-lysine4 N-trimethyltransferase SETD1: 139365016, 139408737, 139421493, 139422893; [histone H3]-lysine36 N-trimethyltransferase: 139386938, 139404965, 139405582; [histone H3]-lysine36 N-dimethyltransferase NSD2: 139375485, nsd2 (139384055); [histone H3]-lysine4 N-dimethyltransferase / [histone H3]-lysine27 N-dimethyltransferase: 139389400, 139411021; [histone H3]-lysine4/36 N-trimethyltransferase SMYD: 139383551, smyd3 (139384039), 139388008, smyd1b (139389320), 139407213, 139408674; [histone H3]-lysine79 N-trimethyltransferase: 139406533, dot1l (139409175); [histone H4]-lysine20 N-methyltransferase SETD8: 139408845, 139410956, 139422814; [histone H3]-lysine27 N-trimethyltransferase EZH2: ezh2 (139420307); [histone H3]-lysine4 N-methyltransferase: setd7 (139366265); [histone H3]-lysine9 N-trimethyltransferase PRDM2: 139371308, 139413966, prdm2a (139416454); [histone H3]-lysine36 N-dimethyltransferase SETMAR: 139369882; [histone H3]-lysine4 N-trimethyltransferase MLL4: kmt2ba (139373372), 139390242, 139391633, 139422874; [histone H3]-lysine36 N-dimethyltransferase NSD1: 139366543, 139391194, 139418215, 139422458; [histone H3]-lysine27 N-trimethyltransferase EZH1: 139364687, 139421188; [histone H3]-lysine9 N-trimethyltransferase SETDB2: 139372987, setdb2 (139412837), 139412844; calmodulin-lysine N-methyltransferase: camkmt (139375679); [histone H4]-lysine20 N-methyltransferase PRDM6: prdm6 (139412121); [histone H3]-lysine4 N-trimethyltransferase PRDM7/9: 139376791, prdm9 (139381402), 139390963; [histone H3]-lysine9 N-methyltransferase: 139367576, prdm16 (139416410).
Protein N6-methyl-L-lysine <=> Protein N6,N6-dimethyl-L-lysine. S-Adenosyl-L-methionine + Protein N6-methyl-L-lysine <=> S-Adenosyl-L-homocysteine + Protein N6,N6-dimethyl-L-lysine (R04866, EC 2.1.1.354, 2.1.1.355, 2.1.1.356, 2.1.1.357, 2.1.1.359, 2.1.1.360, 2.1.1.362, 2.1.1.370, 2.1.1.371, 2.1.1.60). Catalysed by [histone H3]-lysine4 N-trimethyltransferase ASH1L: 139373329, 139392255, 139405807, 139419108; [histone H3]-lysine4 N-trimethyltransferase MLL1: 139383158, 139386363; [histone H3]-lysine4 N-trimethyltransferase MLL2: kmt2d, 139416829; [histone H3]-lysine4 N-trimethyltransferase MLL3: 139367007, 139376125, 139387435, 139420219; [histone H3]-lysine4 N-trimethyltransferase MLL5: 139378514, 139393264; [histone H3]-lysine9 N-trimethyltransferase SUV39H: 139367691, 139416387, 139417316; [histone H3]-lysine9 N-trimethyltransferase EHMT: 139373380, 139387919, 139392193, 139408562, 139410780; [histone H3]-lysine4 N-trimethyltransferase SETD1: 139365016, 139408737, 139421493, 139422893; [histone H3]-lysine36 N-trimethyltransferase: 139386938, 139404965, 139405582; [histone H3]-lysine36 N-dimethyltransferase NSD2: 139375485, nsd2; [histone H3]-lysine4 N-dimethyltransferase / [histone H3]-lysine27 N-dimethyltransferase: 139389400, 139411021; [histone H3]-lysine4/36 N-trimethyltransferase SMYD: 139383551, smyd3, 139388008, smyd1b, 139407213, 139408674; [histone H3]-lysine79 N-trimethyltransferase: 139406533, dot1l; [histone H4]-N-methyl-L-lysine20 N-methyltransferase: 139364998, 139371517, 139384899, 139396948, 139400530, 139403891, 139403931, 139421478; [histone H3]-lysine27 N-trimethyltransferase EZH2: ezh2; [histone H3]-lysine9 N-trimethyltransferase PRDM2: 139371308, 139413966, prdm2a; [histone H3]-lysine36 N-dimethyltransferase SETMAR: 139369882; [histone H3]-lysine4 N-trimethyltransferase MLL4: kmt2ba, 139390242, 139391633, 139422874; [histone H3]-lysine36 N-dimethyltransferase NSD1: 139366543, 139391194, 139418215, 139422458; [histone H3]-lysine27 N-trimethyltransferase EZH1: 139364687, 139421188; [histone H3]-lysine9 N-trimethyltransferase SETDB2: 139372987, setdb2, 139412844; calmodulin-lysine N-methyltransferase: camkmt; [histone H3]-lysine4 N-trimethyltransferase PRDM7/9: 139376791, prdm9, 139390963.
Protein N6,N6-dimethyl-L-lysine <=> Protein N6,N6,N6-trimethyl-L-lysine. S-Adenosyl-L-methionine + Protein N6,N6-dimethyl-L-lysine <=> S-Adenosyl-L-homocysteine + Protein N6,N6,N6-trimethyl-L-lysine (R04867, EC 2.1.1.354, 2.1.1.355, 2.1.1.356, 2.1.1.359, 2.1.1.360, 2.1.1.366, 2.1.1.60). Catalysed by [histone H3]-lysine4 N-trimethyltransferase ASH1L: 139373329, 139392255, 139405807, 139419108; [histone H3]-lysine4 N-trimethyltransferase MLL1: 139383158, 139386363; [histone H3]-lysine4 N-trimethyltransferase MLL2: kmt2d, 139416829; [histone H3]-lysine4 N-trimethyltransferase MLL3: 139367007, 139376125, 139387435, 139420219; [histone H3]-lysine4 N-trimethyltransferase MLL5: 139378514, 139393264; [histone H3]-lysine9 N-trimethyltransferase SUV39H: 139367691, 139416387, 139417316; [histone H3]-lysine9 N-trimethyltransferase EHMT: 139373380, 139387919, 139392193, 139408562, 139410780; [histone H3]-N6,N6-dimethyl-lysine9 N-methyltransferase: 139373318, 139388512, 139421218; [histone H3]-lysine4 N-trimethyltransferase SETD1: 139365016, 139408737, 139421493, 139422893; [histone H3]-lysine36 N-trimethyltransferase: 139386938, 139404965, 139405582; [histone H3]-lysine36 N-dimethyltransferase NSD2: 139375485, nsd2; [histone H3]-lysine4 N-dimethyltransferase / [histone H3]-lysine27 N-dimethyltransferase: 139389400, 139411021; [histone H3]-lysine4/36 N-trimethyltransferase SMYD: 139383551, smyd3, 139388008, smyd1b, 139407213, 139408674; [histone H3]-lysine79 N-trimethyltransferase: 139406533, dot1l; [histone H3]-lysine27 N-trimethyltransferase EZH2: ezh2; [histone H3]-lysine9 N-trimethyltransferase PRDM2: 139371308, 139413966, prdm2a; [histone H3]-lysine4 N-trimethyltransferase MLL4: kmt2ba, 139390242, 139391633, 139422874; [histone H3]-lysine36 N-dimethyltransferase NSD1: 139366543, 139391194, 139418215, 139422458; [histone H3]-lysine27 N-trimethyltransferase EZH1: 139364687, 139421188; [histone H3]-lysine9 N-trimethyltransferase SETDB2: 139372987, setdb2, 139412844; calmodulin-lysine N-methyltransferase: camkmt; [histone H3]-lysine4 N-trimethyltransferase PRDM7/9: 139376791, prdm9, 139390963.
Glutaminyl-tRNA <=> L-Glutamyl-tRNA(Gln). Glutaminyl-tRNA + L-Glutamate + Orthophosphate + ADP <=> L-Glutamyl-tRNA(Gln) + L-Glutamine + ATP + H2O (R03905, EC 6.3.5.7). Catalysed by aspartyl-tRNA(Asn)/glutamyl-tRNA(Gln) amidotransferase subunit A: qrsl1 (139383388); aspartyl-tRNA(Asn)/glutamyl-tRNA(Gln) amidotransferase subunit B: 139374716, 139419009; aspartyl-tRNA(Asn)/glutamyl-tRNA(Gln) amidotransferase subunit C: gatc (139410982).
Chondroitin <=> Dermatan (R04104, EC 5.1.3.19). Catalysed by chondroitin-glucuronate 5-epimerase: dselb (139366760), 139377222, 139407044, 139415061.
3-Hydroxyisovaleryl-CoA <=> 3-Methylcrotonyl-CoA. 3-Hydroxyisovaleryl-CoA <=> 3-Methylcrotonyl-CoA + H2O (R04137, EC 4.2.1.17). Catalysed by enoyl-CoA hydratase: echs1; enoyl-CoA hydratase / 3-hydroxyacyl-CoA dehydrogenase / 3,2-trans-enoyl-CoA isomerase: ehhadh; enoyl-CoA hydratase / long-chain 3-hydroxyacyl-CoA dehydrogenase: hadhab, 139383901.
2-Acyl-1-alkyl-sn-glycero-3-phosphate <=> 1-Alkyl-2-acylglycerol. 2-Acyl-1-alkyl-sn-glycero-3-phosphate + H2O <=> 1-Alkyl-2-acylglycerol + Orthophosphate (R04162, EC 3.1.3.4). Catalysed by phospholipid phosphatase: ppap2d, 139373116, 139376206, 139386838, 139389578, 139402028, 139406544, plpp3, 139408890, 139409189, 139409338, 139411145, 139412946, 139421538, 139422758, 139423733.
Globoside <=> alpha-D-Galactosyl-(1->4)-beta-D-galactosyl-(1->4)-beta-D-glucosyl-(1<->1)-ceramide. alpha-D-Galactosyl-(1->4)-beta-D-galactosyl-(1->4)-beta-D-glucosyl-(1<->1)-ceramide + N-Acetyl-D-galactosamine <=> Globoside + H2O (R04184, EC 3.2.1.52). Catalysed by hexosaminidase: hexb, 139409879.
alpha-D-Galactosyl-(1->4)-beta-D-galactosyl-(1->4)-beta-D-glucosyl-(1<->1)-ceramide <=> Lactosylceramide. alpha-D-Galactosyl-(1->4)-beta-D-galactosyl-(1->4)-beta-D-glucosyl-(1<->1)-ceramide + H2O <=> D-Galactose + Lactosylceramide (R03618, EC 3.2.1.22). Catalysed by alpha-galactosidase: gla.
(2S,3S)-3-Hydroxy-2-methylbutanoyl-CoA <=> 2-Methylacetoacetyl-CoA. (2S,3S)-3-Hydroxy-2-methylbutanoyl-CoA + NAD+ <=> 2-Methylacetoacetyl-CoA + NADH + H+ (R04203, EC 1.1.1.178, 1.1.1.35). Catalysed by 3-hydroxyacyl-CoA dehydrogenase: 139419063, 139419070, hadh; enoyl-CoA hydratase / 3-hydroxyacyl-CoA dehydrogenase / 3,2-trans-enoyl-CoA isomerase: ehhadh; 3-hydroxyacyl-CoA dehydrogenase / 3-hydroxy-2-methylbutyryl-CoA dehydrogenase: hsd17b10 (139367806).
(2S,3S)-3-Hydroxy-2-methylbutanoyl-CoA <=> 2-Methylbut-2-enoyl-CoA. (2S,3S)-3-Hydroxy-2-methylbutanoyl-CoA <=> 2-Methylbut-2-enoyl-CoA + H2O (R04204, EC 4.2.1.17). Catalysed by enoyl-CoA hydratase: echs1; enoyl-CoA hydratase / 3-hydroxyacyl-CoA dehydrogenase / 3,2-trans-enoyl-CoA isomerase: ehhadh; enoyl-CoA hydratase / long-chain 3-hydroxyacyl-CoA dehydrogenase: hadhab, 139383901.
2-Methylbut-2-enoyl-CoA <=> (S)-2-Methylbutanoyl-CoA. (S)-2-Methylbutanoyl-CoA + Acceptor <=> 2-Methylbut-2-enoyl-CoA + Reduced acceptor (R03172, EC 1.3.8.1, 1.3.8.5, 1.3.8.7). Catalysed by butyryl-CoA dehydrogenase: 139400758, 139408510; acyl-CoA dehydrogenase: acadm; short-chain 2-methylacyl-CoA dehydrogenase: acadsb.
2-Aminoethylphosphonate <=> CMP-2-aminoethylphosphonate. CTP + 2-Aminoethylphosphonate <=> Diphosphate + CMP-2-aminoethylphosphonate (R04247, EC 2.7.7.14). Catalysed by ethanolamine-phosphate cytidylyltransferase: 139396798, 139423699.
CMP-2-aminoethylphosphonate <=> Diacylglyceryl-2-aminoethylphosphonate. CMP-2-aminoethylphosphonate + 1,2-Diacyl-sn-glycerol <=> CMP + Diacylglyceryl-2-aminoethylphosphonate (R04920, EC 2.7.8.1). Catalysed by ethanolaminephosphotransferase: selenoi; choline/ethanolamine phosphotransferase: 139368334, 139370799, 139413724, 139416433.
trans-3-Hydroxy-L-proline <=> 1-Pyrroline-2-carboxylate. trans-3-Hydroxy-L-proline <=> 1-Pyrroline-2-carboxylate + H2O (R04374, EC 4.2.1.77). Catalysed by trans-L-3-hydroxyproline dehydratase: l3hypdh (139415222).
1-(1-Alkenyl)-sn-glycero-3-phosphoethanolamine <=> O-1-Alk-1-enyl-2-acyl-sn-glycero-3-phosphoethanolamine. Acyl-CoA + 1-(1-Alkenyl)-sn-glycero-3-phosphoethanolamine <=> CoA + O-1-Alk-1-enyl-2-acyl-sn-glycero-3-phosphoethanolamine (R04413, EC 2.3.1.121). Catalysed by lysophospholipid acyltransferase: lpcat4, 139415937.
O-1-Alk-1-enyl-2-acyl-sn-glycero-3-phosphoethanolamine <=> 1-Alkyl-2-acylglycerophosphoethanolamine. 1-Alkyl-2-acylglycerophosphoethanolamine + 2 Ferrocytochrome b5 + Oxygen + 2 H+ <=> O-1-Alk-1-enyl-2-acyl-sn-glycero-3-phosphoethanolamine + 2 Ferricytochrome b5 + 2 H2O (R04571, EC 1.14.19.77). Catalysed by plasmanylethanolamine desaturase: peds1b (139368547), 139371117.
O-1-Alk-1-enyl-2-acyl-sn-glycero-3-phosphoethanolamine <=> 1-Alkenyl-2-acylglycerol. O-1-Alk-1-enyl-2-acyl-sn-glycero-3-phosphoethanolamine + CMP <=> 1-Alkenyl-2-acylglycerol + CDP-ethanolamine (R07384, EC 2.7.8.1). Catalysed by ethanolaminephosphotransferase: selenoi; choline/ethanolamine phosphotransferase: 139368334, 139370799, 139413724, 139416433.
O-1-Alk-1-enyl-2-acyl-sn-glycero-3-phosphoethanolamine <=> 2-Acyl-1-(1-alkenyl)-sn-glycero-3-phosphate. O-1-Alk-1-enyl-2-acyl-sn-glycero-3-phosphoethanolamine + H2O <=> 2-Acyl-1-(1-alkenyl)-sn-glycero-3-phosphate + Ethanolamine (R07385, EC 3.1.4.4). Catalysed by phospholipase D1/2: 139373101, 139400970, 139412934, 139418322, 139420295, 139423037; phospholipase D3/4: 139374282, 139382718, 139383313, 139385929.
Phosphatidylinositol-3,4,5-trisphosphate <=> 1-Phosphatidyl-D-myo-inositol 4,5-bisphosphate. Phosphatidylinositol-3,4,5-trisphosphate + H2O <=> 1-Phosphatidyl-D-myo-inositol 4,5-bisphosphate + Orthophosphate (R04513, EC 3.1.3.67). Catalysed by phosphatidylinositol-3,4,5-trisphosphate 3-phosphatase and dual-specificity protein phosphatase PTEN: 139367975, 139376575, 139381117, 139411676.
Phosphatidylinositol-3,4,5-trisphosphate <=> 1-Phosphatidyl-D-myo-inositol 4,5-bisphosphate. ATP + 1-Phosphatidyl-D-myo-inositol 4,5-bisphosphate <=> ADP + Phosphatidylinositol-3,4,5-trisphosphate (R04545, EC 2.7.1.153). Catalysed by phosphatidylinositol-4,5-bisphosphate 3-kinase catalytic subunit alpha/beta/delta: 139375876, 139379531, 139382907, 139385608, 139386701, 139409298, pik3cd (139416540); phosphatidylinositol-4,5-bisphosphate 3-kinase catalytic subunit gamma: 139378693, 139392686, 139416487.
D-Galactosyl-N-acetyl-D-galactosaminyl-(N-acetylneuraminyl)-D-galactosyl-D-glucosylceramide <=> N-Acetyl-D-galactosaminyl-(N-acetylneuraminyl)-D-galactosyl-D-glucosylceramide. D-Galactosyl-N-acetyl-D-galactosaminyl-(N-acetylneuraminyl)-D-galactosyl-D-glucosylceramide + H2O <=> N-Acetyl-D-galactosaminyl-(N-acetylneuraminyl)-D-galactosyl-D-glucosylceramide + D-Galactose (R04633, EC 3.2.1.23). Catalysed by beta-galactosidase: glb1.
N-Acetyl-D-galactosaminyl-(N-acetylneuraminyl)-D-galactosyl-D-glucosylceramide <=> GM3. N-Acetyl-D-galactosaminyl-(N-acetylneuraminyl)-D-galactosyl-D-glucosylceramide + H2O <=> GM3 + N-Acetyl-D-galactosamine (R04586, EC 3.2.1.52). Catalysed by hexosaminidase: hexb, 139409879.
GM3 <=> Lactosylceramide. Lactosylceramide + N-Acetylneuraminate <=> GM3 + H2O (R03491, EC 3.2.1.18). Catalysed by sialidase-1: 139373374, 139391704; sialidase-2/3/4: neu4, 139388031, 139418569.
17alpha,21-Dihydroxy-5beta-pregnane-3,11,20-trione <=> Cortisone. 17alpha,21-Dihydroxy-5beta-pregnane-3,11,20-trione + NADP+ <=> Cortisone + NADPH + H+ (R02893, EC 1.3.1.3). Catalysed by 3-oxo-5-beta-steroid 4-dehydrogenase: 139370093.
Dihydrocortisol <=> Cortisol. Dihydrocortisol + NADP+ <=> Cortisol + NADPH + H+ (R02841, EC 1.3.1.3). Catalysed by 3-oxo-5-beta-steroid 4-dehydrogenase: 139370093.
21-Deoxycortisol <=> 11beta-Hydroxyprogesterone. 21-Deoxycortisol + [Oxidized NADPH---hemoprotein reductase] + H2O <=> 11beta-Hydroxyprogesterone + [Reduced NADPH---hemoprotein reductase] + Oxygen (R04852, EC 1.14.14.19). Catalysed by steroid 17alpha-monooxygenase / 17alpha-hydroxyprogesterone deacetylase: cyp17a2, cyp17a1.
5-Hydroxyindoleacetaldehyde <=> 5-Hydroxyindoleacetate. 5-Hydroxyindoleacetaldehyde + NAD+ + H2O <=> 5-Hydroxyindoleacetate + H+ + NADH (R04903, EC 1.2.1.3). Catalysed by aldehyde dehydrogenase (NAD+): 139383001, 139385591, 139385714, 139390611, 139390697, aldh3a2b, aldh16a1, 139423568; aldehyde dehydrogenase family 9 member A1: aldh9a1b, aldh9a1a.1; aldehyde dehydrogenase family 7 member A1: aldh7a1.
5-Hydroxyindoleacetaldehyde <=> 5-Hydroxyindoleacetate. 5-Hydroxyindoleacetaldehyde + Oxygen + H2O <=> 5-Hydroxyindoleacetate + Hydrogen peroxide (R04904, EC 1.2.3.1). Catalysed by aldehyde oxidase: aox5, aox6.
5-Hydroxykynurenamine <=> 4,6-Dihydroxyquinoline. 5-Hydroxykynurenamine + H2O + Oxygen <=> 4,6-Dihydroxyquinoline + Ammonia + Hydrogen peroxide + H2O (R04908, EC 1.4.3.4). Catalysed by monoamine oxidase: maoa, 139405490, 139409960.
5-Hydroxykynurenamine <=> 5-Hydroxykynurenine. 5-Hydroxykynurenamine + CO2 <=> 5-Hydroxykynurenine (R04909, EC 4.1.1.28). Catalysed by aromatic-L-amino-acid/L-tryptophan decarboxylase: 139405835, 139424451.
Se-Methyl-L-selenocysteine <=> Methaneselenol. Se-Methyl-L-selenocysteine + H2O <=> Pyruvate + Ammonia + Methaneselenol (R09366, EC 4.4.1.1, 4.4.1.13). Catalysed by kynurenine---oxoglutarate transaminase / cysteine-S-conjugate beta-lyase / glutamine---phenylpyruvate transaminase: kyat1, 139409567; cystathionine gamma-lyase: 139373210, 139409096.
L-Selenocystathionine <=> Selenohomocysteine. L-Selenocystathionine + H2O <=> Selenohomocysteine + Ammonia + Pyruvate (R04941, EC 4.4.1.13). Catalysed by kynurenine---oxoglutarate transaminase / cysteine-S-conjugate beta-lyase / glutamine---phenylpyruvate transaminase: kyat1, 139409567.
Selenohomocysteine <=> L-Selenomethionine. Selenohomocysteine + 5-Methyltetrahydropteroyltri-L-glutamate <=> L-Selenomethionine + Tetrahydropteroyltri-L-glutamate (R09365, EC 2.1.1.13). Catalysed by 5-methyltetrahydrofolate--homocysteine methyltransferase: mtr, 139413812, 139414193.
L-Selenomethionine <=> Methaneselenol. L-Selenomethionine + H2O <=> Methaneselenol + Ammonia + 2-Oxobutanoate (R04770, EC 4.4.1.1). Catalysed by cystathionine gamma-lyase: 139373210, 139409096.
L-Selenomethionine <=> Selenomethionyl-tRNA(Met). ATP + L-Selenomethionine + tRNA(Met) <=> AMP + Diphosphate + Selenomethionyl-tRNA(Met) (R04773, EC 6.1.1.10). Catalysed by methionyl-tRNA synthetase: mars2 (139366025), mars1 (139371427).
D-Urobilinogen <=> Bilirubin beta-diglucuronide. Bilirubin beta-diglucuronide + 2 H2O + 3 Reduced acceptor <=> D-Urobilinogen + 2 D-Glucuronate + 3 Acceptor (R04979, EC 3.2.1.31). Catalysed by beta-glucuronidase: gusb, 139420875.
GA1 <=> GA2. GA1 + H2O <=> GA2 + D-Galactose (R05112, EC 3.2.1.23). Catalysed by beta-galactosidase: glb1.
GA2 <=> Lactosylceramide. GA2 + H2O <=> Lactosylceramide + N-Acetyl-D-galactosamine (R03492, EC 3.2.1.52). Catalysed by hexosaminidase: hexb, 139409879.
trans-3-Chloroacrylic acid <=> trans-3-Chloroallyl aldehyde. trans-3-Chloroallyl aldehyde + H2O <=> trans-3-Chloroacrylic acid + 2 H+ (R05237, EC 1.2.1.3). Catalysed by aldehyde dehydrogenase (NAD+): 139383001, 139385591, 139385714, 139390611, 139390697, aldh3a2b, aldh16a1, 139423568.
trans-3-Chloroallyl aldehyde <=> trans-3-Chloro-2-propene-1-ol. trans-3-Chloro-2-propene-1-ol + NAD+ <=> trans-3-Chloroallyl aldehyde + NADH + H+ (R05233, EC 1.1.1.1). Catalysed by S-(hydroxymethyl)glutathione dehydrogenase / alcohol dehydrogenase: 139366351, 139375130.
cis-3-Chloroacrylic acid <=> cis-3-Chloroallyl aldehyde. cis-3-Chloroallyl aldehyde + H2O <=> cis-3-Chloroacrylic acid + 2 H+ (R05238, EC 1.2.1.3). Catalysed by aldehyde dehydrogenase (NAD+): 139383001, 139385591, 139385714, 139390611, 139390697, aldh3a2b, aldh16a1, 139423568.
cis-3-Chloroallyl aldehyde <=> cis-3-Chloro-2-propene-1-ol. cis-3-Chloro-2-propene-1-ol + NAD+ <=> cis-3-Chloroallyl aldehyde + NADH + H+ (R05234, EC 1.1.1.1). Catalysed by S-(hydroxymethyl)glutathione dehydrogenase / alcohol dehydrogenase: 139366351, 139375130.
Chloroacetic acid <=> Chloroacetaldehyde. Chloroacetaldehyde + NAD+ + H2O <=> Chloroacetic acid + NADH + H+ (R05286, EC 1.2.1.3). Catalysed by aldehyde dehydrogenase (NAD+): 139383001, 139385591, 139385714, 139390611, 139390697, aldh3a2b, aldh16a1, 139423568.
cis-2-Chloro-4-carboxymethylenebut-2-en-1,4-olide <=> 2-Chloromaleylacetate. cis-2-Chloro-4-carboxymethylenebut-2-en-1,4-olide + H2O <=> 2-Chloromaleylacetate (R05511, EC 3.1.1.45). Catalysed by carboxymethylenebutenolidase: cmbl.
Reduced riboflavin <=> Riboflavin. Reduced riboflavin + NADP+ <=> Riboflavin + NADPH + H+ (R05707, EC 1.5.1.30). Catalysed by biliverdin reductase / flavin reductase: 139382399, 139385633.
